AGORA2 Klebsiella pneumoniae subsp pneumoniae KPNIH18: Starch and sucrose metabolism
Organism: Klebsiella pneumoniae subsp pneumoniae KPNIH18
26 reactions and 35 genes.
Reactions are grouped by the subsystem they have in other AGORA2 strains.

- cellobiose + Water => 2 D-glucose in the cytoplasm. 1,4-beta-D-Glucan glucohydrolase (EC 3.2.1.21), encoded by KPNIH18_RS13530 or WP_004151964.1 or WP_002912825.1 or KPNIH18_RS17685 or KPNIH18_RS23620 or KPNIH18_RS0129335. MetaNetX MNXR6106.
- Water + alpha-Methyl-D-glucoside <=> D-glucose + methanol in the cytoplasm. beta-glucosidase (methyl-alpha-D-glucoside) (EC 3.2.1.21), encoded by KPNIH18_RS17685 or WP_004151964.1 or WP_002912825.1 or KPNIH18_RS13530 or KPNIH18_RS23620. MetaNetX MNXR94312.
- Water + beta-Methylglucoside <=> D-glucose + methanol in the cytoplasm. beta-glucosidase (EC 3.2.1.21), encoded by KPNIH18_RS23620 or WP_002912825.1 or WP_004151964.1 or KPNIH18_RS13530 or KPNIH18_RS17685. MetaNetX MNXR94313.
- 2 Sucrose <=> 1F-beta-D-Fructosylsucrose + D-glucose in the cytoplasm. Sucrose:sucrose 1F-beta-D-fructosyltransferase, encoded by KPNIH18_RS04890 or WP_002898217.1.
- ATP + cellobiose => 6-Phospho-beta-D-glucosyl-(1,4)-D-glucose + ADP + proton in the cytoplasm. beta-glucoside kinase, cellobiose kinase, encoded by KPNIH18_RS11330 or WP_004150819.1. MetaNetX MNXR26477.
- Water + Sucrose 6-phosphate => D-Fructose + D-Glucose 6-phosphate in the cytoplasm. beta-fructofuranosidase (EC 3.2.1.26), no gene assigned. MetaNetX MNXR82862.
- D-Glucose 6-phosphate + UDPglucose => proton + alpha,alpha-Trehalose 6-phosphate + UDP in the cytoplasm. alpha,alpha-trehalose-phosphate synthase (UDP-forming) (EC 2.4.1.15), encoded by KPNIH18_RS20050. MetaNetX MNXR69996.
- Water + alpha,alpha-Trehalose 6-phosphate => D-Glucose 6-phosphate + D-glucose in the cytoplasm. trehalose-6-phosphate hydrolase (EC 3.2.1.93), encoded by KPNIH18_RS13380. MetaNetX MNXR93690.
- Water + alpha,alpha-Trehalose 6-phosphate => hydrogenphosphate + Trehalose in the cytoplasm. trehalose-phosphatase (EC 3.1.3.12), encoded by KPNIH18_RS20045. MetaNetX MNXR5121.
- Trehalose <=> Maltose in the cytoplasm. maltose trehalose isomerase (EC 5.4.99.16), encoded by KPNIH18_RS14135. MetaNetX MNXR3648.
- Maltose + maltotriose => D-glucose + Maltotetraose in the cytoplasm. Amylomaltase (maltotriose) (EC 2.4.1.25), encoded by KPNIH18_RS16855. MetaNetX MNXR94163.
- Maltose + Maltotetraose => D-glucose + maltopentaose in the cytoplasm. Amylomaltase (maltotetraose) (EC 2.4.1.25), encoded by KPNIH18_RS16855. MetaNetX MNXR94164.
- Maltose + maltopentaose => D-glucose + Maltohexaose in the cytoplasm. Amylomaltase (maltopentaose) (EC 2.4.1.25), encoded by KPNIH18_RS16855. MetaNetX MNXR94165.
- Maltose + Maltohexaose => D-glucose + maltoheptaose in the cytoplasm. Amylomaltase (maltohexaose) (EC 2.4.1.25), encoded by KPNIH18_RS16855. MetaNetX MNXR94166.
- maltoheptaose + hydrogenphosphate <=> D-Glucose 1-phosphate + Maltohexaose in the cytoplasm. Maltodextrin phosphorylase (maltoheptaose) (EC 2.4.1.1), encoded by KPNIH18_RS16860 or WP_004151407.1. MetaNetX MNXR39736.
- 3-Phospho-D-glyceroyl phosphate + D-Glucose 1-phosphate => 3-Phospho-D-glycerate + Alpha-D-Glucose 1,6-bisphosphate in the cytoplasm. 3 phospho D glyceroyl phosphate alpha D glucose 1 phosphate 6 phosphotransferase, encoded by KPNIH18_RS10210 or KPNIH18_RS10365.
- 2 D-Glucose 1-phosphate + proton => Alpha-D-Glucose 1,6-bisphosphate + D-glucose in the cytoplasm. D Glucose 1 phosphate D glucose 1 phosphate 6 phosphotransferase irreversible, encoded by WP_002921921.1.
- maltopentaose + hydrogenphosphate <=> D-Glucose 1-phosphate + Maltotetraose in the cytoplasm. Maltodextrin phosphorylase (maltopentaose) (EC 2.4.1.1), encoded by KPNIH18_RS16860 or WP_004151407.1. MetaNetX MNXR83380.
- Maltohexaose + hydrogenphosphate <=> D-Glucose 1-phosphate + maltopentaose in the cytoplasm. Maltodextrin phosphorylase (maltohexaose) (EC 2.4.1.1), encoded by WP_004151407.1 or KPNIH18_RS16860. MetaNetX MNXR39735.
- Water + Maltose => 2 D-glucose in the cytoplasm. Alpha-Glucosidase (EC 3.2.1.20), encoded by KPNIH18_RS08990 or WP_002895882.1 or WP_002890351.1 or KPNIH18_RS22045. KEGG R00028; MetaNetX MNXR101350.
- Acetyl-CoA + Maltose <=> Acetyl-maltose + Coenzyme A in the cytoplasm. maltose O-acetyltransferase (EC 2.3.1.79), encoded by WP_002892030.1 or KPNIH18_RS22515. MetaNetX MNXR3392.
- Water + Trehalose => 2 D-glucose in the cytoplasm. Alpha, Alpha-Trehalase (EC 3.2.1.28), encoded by KPNIH18_RS20485 or KPNIH18_RS17270. KEGG R06103; MetaNetX MNXR95163.
- ADP alpha-D-glucoside(2-) => ADP + Glycogen + proton in the cytoplasm. glycogen synthase (ADPGlc) (EC 2.4.1.21), encoded by KPNIH18_RS16905. MetaNetX MNXR80378.
- Glycogen + hydrogenphosphate => D-Glucose 1-phosphate in the cytoplasm. glycogen phosphorylase, encoded by KPNIH18_RS16860 or WP_004151407.1 or WP_002920561.1 or KPNIH18_RS16900. MetaNetX MNXR93939.
- Water + Maltose 6-phosphate => D-Glucose 6-phosphate + D-glucose in the cytoplasm. maltose-6-phosphate hydrolase (EC 3.2.1.122), encoded by KPNIH18_RS10850 or KPNIH18_RS06855 or KPNIH18_RS15155. MetaNetX MNXR93691.
- Water + UDPglucose => D-Glucose 1-phosphate + 2 proton + UMP in the cytoplasm. UDPglucose Pyrophosphohydrolase (EC 3.6.1.45, 3.6.1.8, 3.6.1.9), encoded by KPNIH18_RS22615. KEGG R00287; MetaNetX MNXR105070.